A KEGG organism pathway
Organism: Pseudomonas monteilii SB3101 (Prokaryotes > Bacteria > other Gammaproteobacteria > Pseudomonas)
The steps and any description are KEGG's general ones. This genome's genes are matched to them by orthology.

Genes:
  X970_00070: DNA polymerase III subunit epsilon [K02342; EC 2.7.7.7]
  X970_16570: DNA polymerase III subunit epsilon [K02342; EC 2.7.7.7]
  X970_22355: DNA polymerase III subunit epsilon [K02342; EC 2.7.7.7]
  dnaE (X970_04155): DNA polymerase III subunit alpha [K02337; EC 2.7.7.7]
  X970_17190: DNA polymerase III subunit gamma/tau [K02343; EC 2.7.7.7]
  X970_05705: DNA polymerase III subunit delta' [K02341; EC 2.7.7.7]
  X970_22510: DNA polymerase III subunit delta [K02340; EC 2.7.7.7]
  X970_03240: DNA polymerase III subunit chi [K02339; EC 2.7.7.7]
  X970_25665: DNA polymerase III subunit beta [K02338; EC 2.7.7.7]
  X970_22915: DNA helicase [K02314; EC 5.6.2.3]
  X970_00295: DNA primase [K02316; EC 2.7.7.101]
  X970_00830: single-stranded DNA-binding protein [K03111]
  X970_10390: single-stranded DNA-binding protein [K03111]
  rnhA (X970_16575): ribonuclease H [K03469; EC 3.1.26.4]
  rnhB (X970_04150): ribonuclease HII [K03470; EC 3.1.26.4]
  X970_26280: DNA polymerase I [K02335; EC 2.7.7.7]
  X970_17275: NAD-dependent DNA ligase LigA [K01972; EC 6.5.1.2]
  X970_23395: NAD-dependent DNA ligase LigB [K01972; EC 6.5.1.2]

This pathway is DNA replication - Pseudomonas monteilii SB3101.
KEGG pathway pmot03030
Class: Genetic Information Processing > Replication and repair
